Serinicoccus-marinus (paromita98/RECONSTRUCTION-OF-GENOME-SCALE-METABOLIC-MODEL): D-arabinose degradation I
Organism: Serinicoccus marinus
3 reactions and 4 genes.

1. glycolaldehyde:NAD+ oxidoreductase (rxn00979_c0), EC 1.2.1.21
   H2O + NAD + Glycolaldehyde ⇌ 2 H+ + NADH + Glycolate  (cytosol)
   Genes: NZ_CP043808_1_1169361_1170830 or NZ_CP043808_1_118565_117186 or NZ_CP043808_1_1243230_1244666

2. L-Fuculose-1-phosphate lactaldehyde-lyase (rxn01620_c0), EC 4.1.2.17
   L-Fuculose1-phosphate ⇌ Glycerone-phosphate + L-Lactaldehyde  (cytosol)
   Genes: NZ_CP043808_1_3232297_3233499

3. (S)-lactaldehyde:NAD+ oxidoreductase (rxn01053_c0), EC 1.2.1.21
   H2O + NAD + L-Lactaldehyde → 2 H+ + NADH + L-Lactate  (cytosol)
   Genes: NZ_CP043808_1_1169361_1170830 or NZ_CP043808_1_118565_117186 or NZ_CP043808_1_1243230_1244666